testcomputeFluxSplitsData (opencobra/cobratoolbox): Leukotriene metabolism
Organism: Homo sapiens
4 reactions and 12 genes.

1. Leukotriene-C4 Synthase, EC 4.4.1.20
   Leukotriene A4 + Reduced Glutathione -> Leukotriene C4  (cytosol)
   Genes: LTC4S
   Evidence: PMID 8052639, 7937884

2. Membrane Dipeptidase, EC 3.4.13.19
   Water + Leukotriene D4 -> Glycine + Leukotriene E4  (extracellular space)
   Genes: DPEP1 or DPEP3 or DPEP2
   Evidence: PMID 3563417, 6293969

3. Leukotriene-B4 20-Monooxygenase, EC 1.14.13.30
   Oxygen + Proton + Nicotinamide Adenine Dinucleotide Phosphate - Reduced + Leukotriene B4 -> Water + Nicotinamide Adenine Dinucleotide Phosphate + W-Hydroxyl Leukotriene B4  (cytosol)
   Genes: CYP4F11 or CYP4F22 or CYP4F2 or CYP4F8 or CYP4F3

4. Carbonyl Reductase (NADPH), EC 1.1.1.184
   Nicotinamide Adenine Dinucleotide Phosphate + 10,11-Dihydro-12-Epi-Leukotriene B4 <-> Proton + Nicotinamide Adenine Dinucleotide Phosphate - Reduced + 10,11-Dihydro-12-Oxo-Ltb4  (cytosol)
   Genes: DHRS4 or CBR1 or CBR3

Genes: LTC4S, DPEP1, DPEP3, DPEP2, CYP4F11, CYP4F22, CYP4F2, CYP4F8, CYP4F3, DHRS4, CBR1, CBR3